Phaseolus_vulgaris_SEED_model (dengxiao01/model_contorl): Glycine, serine and threonine metabolism
Organism: Phaseolus vulgaris
24 reactions and 24 genes.
The model file names no subsystems; reactions are grouped by the subsystem or pathway that their identifiers have in BiGG, VMH, KEGG or MetaCyc, so a group may be only a fragment of its pathway.

1. Glycine:2-oxoglutarate aminotransferase (rxn00275_d0), EC 2.6.1.4, 2.6.1.44
   2-Oxoglutarate + Glycine <=> L-Glutamate + Glyoxalate  (stroma_0)
   Genes: Phvul.002G150800.1 or (Phvul.008G087600.1 or Phvul.002G263500.1 or Phvul.002G150800.1)

2. 3-Phosphoserine:2-oxoglutarate aminotransferase (rxn02914_d0), EC 2.6.1.52
   2-Oxoglutarate + phosphoserine <=> L-Glutamate + 3-Phosphonooxypyruvate  (stroma_0)
   Genes: Phvul.003G269100.1 or Phvul.002G115000.1

3. 3-Phospho-D-glycerate:NAD+ 2-oxidoreductase (rxn01101_d0), EC 1.1.1.95
   NAD + 3-Phosphoglycerate <=> NADH + H+ + 3-Phosphonooxypyruvate  (stroma_0)
   Genes: Phvul.008G256300.1

4. Glycine:2-oxoglutarate aminotransferase (rxn00275_m0), EC 2.6.1.4, 2.6.1.44
   2-Oxoglutarate + Glycine <=> L-Glutamate + Glyoxalate  (mitochondria_0)
   Genes: Phvul.008G087600.1 or Phvul.002G263500.1 or Phvul.002G150800.1

5. ATP:L-aspartate 4-phosphotransferase (rxn00337_d0), EC 2.7.2.4
   ATP + L-Aspartate <=> ADP + 4-Phospho-L-aspartate  (stroma_0)
   Genes: Phvul.011G012000.1 or Phvul.001G265600.1 or Phvul.004G070100.1

6. L-Aspartate-4-semialdehyde:NADP+ oxidoreductase (phosphorylating) (rxn01643_d0), EC 1.2.1.11
   NADP + Phosphate + L-Aspartate4-semialdehyde <=> NADPH + H+ + 4-Phospho-L-aspartate  (stroma_0)
   Genes: Phvul.002G323900.1

7. O phospho L serine phosphohydrolase d0 (rxn00420_d0), EC 3.1.3.3
   H2O + phosphoserine <=> Phosphate + L-Serine  (stroma_0)
   Genes: Phvul.010G007300.1

8. 5,10-Methylenetetrahydrofolate:glycine hydroxymethyltransferase (rxn00692_d0), EC 2.1.2.1
   H2O + Glycine + 5-10-Methylenetetrahydrofolate <=> L-Serine + Tetrahydrofolate  (stroma_0)
   Genes: Phvul.008G184200.1 or Phvul.006G168300.1 or Phvul.003G286600.1 or Phvul.003G051100.1 or Phvul.001G266600.1

9. L threonine acetaldehyde lyase glycine forming (rxn00541_c0), EC 4.1.2.5
   L-Threonine <=> Glycine + Acetaldehyde  (cytosol_0)
   Genes: Phvul.007G122200.1 or Phvul.007G122200.1

10. 5,10-Methylenetetrahydrofolate:glycine hydroxymethyltransferase (rxn00692_c0), EC 2.1.2.1
   H2O + Glycine + 5-10-Methylenetetrahydrofolate <=> L-Serine + Tetrahydrofolate  (cytosol_0)
   Genes: Phvul.008G184200.1 or Phvul.006G168300.1 or Phvul.003G286600.1 or Phvul.003G051100.1 or Phvul.001G266600.1

11. serine racemase (rxn00425_c0), EC 5.1.1.10, 5.1.1.18
   L-Serine <=> D-Serine  (cytosol_0)
   Genes: Phvul.002G288200.1

12. D-serine ammonia-lyase (rxn00166_c0), EC 4.3.1.18
   D-Serine => NH3 + Pyruvate  (cytosol_0)
   Genes: Phvul.002G288200.1

13. 5,10-Methylenetetrahydrofolate:glycine hydroxymethyltransferase (rxn00692_m0), EC 2.1.2.1
   H2O + Glycine + 5-10-Methylenetetrahydrofolate <=> L-Serine + Tetrahydrofolate  (mitochondria_0)
   Genes: Phvul.008G184200.1 or Phvul.006G168300.1 or Phvul.003G286600.1 or Phvul.003G051100.1 or Phvul.001G266600.1

14. D Glycerate NAD plus 2 oxidoreductase d0 (rxn01011_d0), EC 1.1.1.26, 1.1.1.29, 1.1.1.81
   NAD + Glycerate <=> NADH + H+ + Hydroxypyruvate  (stroma_0)
   Genes: Phvul.007G019300.1

15. D Glycerate NAD plus 2 oxidoreductase x0 (rxn01011_x0), EC 1.1.1.26, 1.1.1.29, 1.1.1.81
   NAD + Glycerate <=> NADH + H+ + Hydroxypyruvate  (peroxisome_0)
   Genes: Phvul.007G019300.1

16. L-Serine:glyoxylate aminotransferase (rxn00424_x0), EC 2.6.1.45
   Glyoxalate + L-Serine <=> Glycine + Hydroxypyruvate  (peroxisome_0)
   Genes: unknown gene

17. Glycine:2-oxoglutarate aminotransferase (rxn00275_x0), EC 2.6.1.4, 2.6.1.44
   2-Oxoglutarate + Glycine <=> L-Glutamate + Glyoxalate  (peroxisome_0)
   Genes: Phvul.002G150800.1 or (Phvul.008G087600.1 or Phvul.002G263500.1 or Phvul.002G150800.1)

18. ATP:(R)-glycerate 3-phosphotransferase (rxn01102_d0), EC 2.7.1.31
   ATP + Glycerate => ADP + H+ + 3-Phosphoglycerate  (stroma_0)
   Genes: Phvul.005G173200.1

19. L-Homoserine:NAD+ oxidoreductase (rxn01301_d0), EC 1.1.1.3
   NAD + L-Homoserine <=> NADH + H+ + L-Aspartate4-semialdehyde  (stroma_0)
   Genes: (Phvul.011G012000.1 or Phvul.001G265600.1 or Phvul.004G070100.1) or (Phvul.011G012000.1 or Phvul.001G265600.1)

20. L-Homoserine:NADP+ oxidoreductase (rxn01302_d0), EC 1.1.1.3
   NADP + L-Homoserine <=> NADPH + H+ + L-Aspartate4-semialdehyde  (stroma_0)
   Genes: (Phvul.011G012000.1 or Phvul.001G265600.1 or Phvul.004G070100.1) or (Phvul.011G012000.1 or Phvul.001G265600.1)

21. L-Aspartate-4-semialdehyde:NADP+ oxidoreductase (phosphorylating) (rxn01643_c0), EC 1.2.1.11
   NADP + Phosphate + L-Aspartate4-semialdehyde <=> NADPH + H+ + 4-Phospho-L-aspartate  (cytosol_0)
   Genes: Phvul.002G323900.1

22. homoserine kinase d0 (rxn19905_d0), EC 2.7.1.39
   ATP + L-Homoserine => ADP + H+ + O-Phospho-L-homoserine  (stroma_0)
   Genes: Phvul.008G292300.1

23. O phospho L homoserine phosphate lyase adding waterL threonine forming d0 (rxn01069_d0), EC 4.2.3.1, 4.2.99.2
   H2O + O-Phospho-L-homoserine <=> Phosphate + L-Threonine  (stroma_0)
   Genes: Phvul.003G133700.1 or Phvul.005G156300.1

24. L threonine ammonia lyase 2 oxobutanoate forming d0 (rxn00737_d0), EC 4.3.1.19
   L-Threonine => NH3 + 2-Oxobutyrate  (stroma_0)
   Genes: Phvul.007G225400.1